Fructose and mannose metabolism in Yarrowia lipolytica
Subsystem of v4.1.2 (Halion1/dFBA-Y.lipo), a genome-scale metabolic model of Yarrowia lipolytica. It holds 19 reactions and 15 genes.

- D-fructose 1-phosphate ⇌ D-glyceraldehyde + dihydroxyacetone phosphate in the cytoplasm. D-fructose 1-phosphate D-glyceraldehyde-3-phosphate-lyase (EC 4.1.2.13), encoded by YALI0E26004g. Reaction included due to orthology and bidirectional BLAST with S. cerevisiae gene, added by getModelFromHomology
- D-fructose 1,6-bisphosphate ⇌ dihydroxyacetone phosphate + glyceraldehyde 3-phosphate in the cytoplasm. fructose-bisphosphate aldolase (EC 4.1.2.13), encoded by YALI0E26004g. PMID 8435847. Reaction included due to orthology and bidirectional BLAST with S. cerevisiae gene, added by getModelFromHomology
- sedoheptulose 1,7-bisphosphate ⇌ D-erythrose 4-phosphate + dihydroxyacetone phosphate in the cytoplasm. sedoheptulose 1,7-bisphosphate D-glyceraldehyde-3-phosphate-lyase (EC 4.1.2.13), encoded by YALI0E26004g. Reaction included due to orthology and bidirectional BLAST with S. cerevisiae gene, added by getModelFromHomology
- dihydroxyacetone phosphate ⇌ glyceraldehyde 3-phosphate in the cytoplasm. triose-phosphate isomerase (EC 5.3.1.1), encoded by YALI0F05214g. PMID 6759603. Reaction included due to orthology and bidirectional BLAST with S. cerevisiae gene, added by getModelFromHomology
- D-glucitol + NAD → D-fructose + H+ + NADH in the cytoplasm. D-sorbitol dehydrogenase (D-fructose producing) (EC 1.1.1.14), encoded by YALI0E12463g. Reaction included due to orthology and bidirectional BLAST with S. cerevisiae gene, added by getModelFromHomology
- ATP + D-fructose → ADP + D-fructose 6-phosphate + H+ in the cytoplasm. hexokinase (D-fructose:ATP) (EC 2.7.1.1), encoded by YALI0B22308g. Reaction included due to bidirectional BLAST with S. cerevisiae gene, added by getModelFromHomology
- ATP + D-fructose 6-phosphate → ADP + beta-D-fructose 2,6-bisphosphate + H+ in the cytoplasm. 6-phosphofructo-2-kinase (EC 2.7.1.105), encoded by YALI0F27885g. Reaction included due to orthology and bidirectional BLAST with S. cerevisiae gene, added by getModelFromHomology
- beta-D-fructose 2,6-bisphosphate + H2O → D-fructose 6-phosphate + phosphate in the cytoplasm. fructose-2,6-bisphosphate 2-phosphatase (EC 3.1.3.46), encoded by YALI0E17633g. Reaction included due to orthology and bidirectional BLAST with S. cerevisiae gene, added by getModelFromHomology
- D-mannose 6-phosphate ⇌ D-fructose 6-phosphate in the cytoplasm. mannose-6-phosphate isomerase (EC 5.3.1.8), encoded by YALI0B18348g. Reaction included due to orthology and bidirectional BLAST with S. cerevisiae gene, added by getModelFromHomology
- ATP + D-fructose 6-phosphate → ADP + D-fructose 1,6-bisphosphate + H+ in the cytoplasm. phosphofructokinase (EC 2.7.1.11), encoded by YALI0D16357g and YALI0D16357g. PMID 3007939. Reaction included due to bidirectional BLAST with S. cerevisiae gene, added by getModelFromHomology
- D-fructose 1,6-bisphosphate + H2O → D-fructose 6-phosphate + phosphate in the cytoplasm. fructose-bisphosphatase (EC 3.1.3.11), encoded by YALI0A15972g. Reaction included due to orthology and bidirectional BLAST with S. cerevisiae gene, added by getModelFromHomology
- NADP(+) + D-mannitol ⇌ D-fructose + H+ + NADPH in the cytoplasm. mannitol dehydrogenase (EC 1.1.1.138), encoded by YALI0B16192g. Reaction curated by previous model reconstruction (iNL895, iYL619_PCP, etc.)
- ATP + glycerone → ADP + dihydroxyacetone phosphate + H+ in the cytoplasm. dihydroxyacetone kinase (EC 2.7.1.28, 2.7.1.29), encoded by YALI0E20691g or YALI0F09273g. Reaction included due to bidirectional BLAST with S. cerevisiae gene, added by getModelFromHomology
- ATP + D-glucose → ADP + D-glucose 6-phosphate + H+ in the cytoplasm. hexokinase (D-glucose:ATP) (EC 2.7.1.1, 2.7.1.2), encoded by YALI0B22308g or YALI0E15488g. PMID 6394965. Reaction included due to bidirectional BLAST with S. cerevisiae gene, added by getModelFromHomology
- ATP + D-mannose → ADP + D-mannose 6-phosphate + H+ in the cytoplasm. hexokinase (D-mannose:ATP) (EC 2.7.1.1), encoded by YALI0B22308g. Reaction included due to bidirectional BLAST with S. cerevisiae gene, added by getModelFromHomology
- D-mannose 1-phosphate ⇌ D-mannose 6-phosphate in the cytoplasm. phosphomannomutase (EC 5.4.2.8), encoded by YALI0D13112g. Reaction included due to bidirectional BLAST with S. cerevisiae gene, added by getModelFromHomology
- L-glucitol + NAD → H+ + L-sorbose + NADH in the cytoplasm. L-sorbitol dehydrogenase (L-sorbose-producing) (EC 1.1.1.14), encoded by YALI0E12463g. Reaction included due to orthology and bidirectional BLAST with S. cerevisiae gene, added by getModelFromHomology
- D-mannose 1-phosphate + GTP + H+ → diphosphate + GDP-alpha-D-mannose in the cytoplasm. mannose-1-phosphate guanylyltransferase (EC 2.7.7.13), encoded by YALI0C06490g. Reaction included due to orthology and bidirectional BLAST with S. cerevisiae gene, added by getModelFromHomology
- ATP + sedoheptulose 7-phosphate → ADP + H+ + sedoheptulose 1,7-bisphosphate in the cytoplasm. phosphofructokinase (s7p) (EC 2.7.1.11), encoded by YALI0D16357g and YALI0D16357g. Reaction included due to bidirectional BLAST with S. cerevisiae gene, added by getModelFromHomology